Selenocompound metabolism in Corynebacterium diphtheriae (strain VA01)
Subsystem of Path2Models BMID000000140229, a genome-scale metabolic model of Corynebacterium diphtheriae (strain VA01). It holds 7 reactions and 7 genes.
The model assigns no subsystems; reactions are grouped by the KEGG pathway of their KEGG reaction, so a group may be only a fragment of its pathway. Arrows are two-way because the pipeline did not curate directions.

1. Hydrogen selenide:NADP+ oxidoreductase (MNXR15372_i), EC 1.8.1.2, 1.8.1.9
   2 H(+) + 3 H2O + 3 NADP(+) + hydrogen selenide <=> 5 H(+) + selenous acid + 3 NADPH  (intracellular)
   Genes: CDVA01_2188

2. Selenomethionine:tRNAMet ligase (AMP-forming) (MNXR59708_i), EC 6.1.1.10
   diphosphate(3-) + AMP + Sem-tRNA(Met) <=> L-selenomethionine + ATP + tRNA(Met)  (intracellular)
   Genes: CDVA01_0751

3. 5-methyltetrahydropteroyltri-L-glutamate:L-selenohomocysteine Se-methyltransferase (MNXR61122_i), EC 2.1.1.13, 2.1.1.14
   5 H(+) + L-selenomethionine + tetrahydropteroyltri-L-glutamate(4-) <=> 5 H(+) + selenohomocysteine + 5-methyltetrahydropteroyltri-L-glutamate(4-)  (intracellular)
   Genes: CDVA01_1129 or MetaCyc_GHYD_2037_MONOMER

4. Selenocystathionine L-homocysteine-lyase (deaminating) (MNXR15847_i), EC 4.4.1.8
   2 H(+) + NH4(+) + pyruvate + selenohomocysteine <=> 2 H(+) + L-selenocystathionine + H2O  (intracellular)
   Genes: CDVA01_1597 or MetaCyc_GHYD_1638_MONOMER

5. L-selenocysteine selenide-lyase (L-alanine-forming) (MNXR57189_i), EC 4.4.1.16
   H(+) + L-alanine zwitterion + an oxidized electron acceptor + hydrogen selenide <=> AH2 + L-selenocysteine zwitterion  (intracellular)
   Genes: CDVA01_1161

6. Se-methyl-L-selenocysteine methaneselenol-lyase (deaminating; pyruvate-forming) (MNXR61123_i), EC 4.4.1.16
   H2O + Se-methyl-L-selenocysteine zwitterion <=> NH4(+) + pyruvate + methylselenol  (intracellular)
   Genes: CDVA01_1161

7. methaneselenol:NADP+ oxidoreductase (MNXR61128_i), EC 1.8.1.9
   2 H2O + 2 NADP(+) + methylselenol <=> 2 H(+) + Methylselenic acid + 2 NADPH  (intracellular)
   Genes: CDVA01_2188